Starch and sucrose metabolism in Bacteroides vulgatus ERR1204045
Subsystem of AGORA2 Bacteroides vulgatus ERR1204045, a genome-scale metabolic model of Bacteroides vulgatus ERR1204045, version 2.01. It holds 19 reactions and 15 genes.

1. Alpha-Amylase, Extracellular (Glygn2 -> Glygn4), periplasmatic (AMY2epp)
   glycogen, structure 2 (glycogenin-1,6-{7[1,4-Glc], 4[1,4-Glc]}) + 8 Water → 8 D-glucose + glycogen, structure 4 (glycogenin-1,6-{2[1,4-Glc], [1,4-Glc]})  (periplasm)

2. Oligo-1, 6-Glucosidase (Glygn4 -> Glygn5), Extracellular, periplasmatic (O16G1epp)
   glycogen, structure 4 (glycogenin-1,6-{2[1,4-Glc], [1,4-Glc]}) + Water → D-glucose + glycogen, structure 5 (glycogenin-2[1,4-Glc])  (periplasm)

3. Glucoamylase, Extracellular (Glygn5 -> Malt), periplasmatic (GAMYepp)
   glycogen, structure 5 (glycogenin-2[1,4-Glc]) + Water → Tyr-194 of apo-glycogenin protein (primer for glycogen synthesis) + Maltose  (periplasm)

4. Amylopectin hydrolysis, periplasmatic (AMYLOPECTepp)
   Amylopectin, 900 repeat units + 299 Water → 300 maltotriose  (periplasm)

5. amylose hydrolysis by alpha-1,4-amylase, periplasmatic (AMYLepp)
   amylose (n=300 repeat units, alpha-1,4-glc) + 199 Water → 100 D-glucose + 100 Maltose  (periplasm)

6. 1,4-beta-D-Glucan glucohydrolase (BGLA), EC 3.2.1.21
   cellobiose + Water → 2 D-glucose  (cytosol)
   Genes: ERR1204045.contigs.RAST.CDS.3037 or ERR1204045.contigs.RAST.CDS.907 or ERR1204045.contigs.RAST.CDS.3038

7. beta-glucosidase (methyl-alpha-D-glucoside) (MADGBG), EC 3.2.1.21
   Water + alpha-Methyl-D-glucoside ⇌ D-glucose + methanol  (cytosol)
   Genes: ERR1204045.contigs.RAST.CDS.3037 or ERR1204045.contigs.RAST.CDS.907 or ERR1204045.contigs.RAST.CDS.3038

8. beta-glucosidase (MBDGBG), EC 3.2.1.21
   Water + beta-Methylglucoside ⇌ D-glucose + methanol  (cytosol)
   Genes: ERR1204045.contigs.RAST.CDS.3037 or ERR1204045.contigs.RAST.CDS.907 or ERR1204045.contigs.RAST.CDS.3038

9. Maltodextrin glucosidase (dextrin) (DEXTRINASE), EC 3.2.1.20
   Dextrin + 5 Water → 6 D-glucose  (cytosol)

10. glycogen phosphorylase (GLCP)
   Glycogen + hydrogenphosphate → D-Glucose 1-phosphate  (cytosol)
   Genes: ERR1204045.contigs.RAST.CDS.613 or ERR1204045.contigs.RAST.CDS.614 or ERR1204045.contigs.RAST.CDS.3407

11. Maltodextrin Glucosidase (Maltotriose) (MLTG1), EC 3.2.1.20
   Water + maltotriose → D-glucose + Maltose  (cytosol)

12. Amylomaltase (maltotriose) (AMALT1), EC 2.4.1.25
   Maltose + maltotriose → D-glucose + Maltotetraose  (cytosol)
   Genes: ERR1204045.contigs.RAST.CDS.2562

13. Amylomaltase (maltotetraose) (AMALT2), EC 2.4.1.25
   Maltose + Maltotetraose → D-glucose + maltopentaose  (cytosol)
   Genes: ERR1204045.contigs.RAST.CDS.2562

14. Amylomaltase (maltopentaose) (AMALT3), EC 2.4.1.25
   Maltose + maltopentaose → D-glucose + Maltohexaose  (cytosol)
   Genes: ERR1204045.contigs.RAST.CDS.2562

15. Amylomaltase (maltohexaose) (AMALT4), EC 2.4.1.25
   Maltose + Maltohexaose → D-glucose + maltoheptaose  (cytosol)
   Genes: ERR1204045.contigs.RAST.CDS.2562

16. Alpha-Glucosidase (MALT), EC 3.2.1.20
   Water + Maltose → 2 D-glucose  (cytosol)
   Genes: ERR1204045.contigs.RAST.CDS.3279 or ERR1204045.contigs.RAST.CDS.4839 or ERR1204045.contigs.RAST.CDS.3029 or ERR1204045.contigs.RAST.CDS.2375 or ERR1204045.contigs.RAST.CDS.841

17. maltose O-acetyltransferase (MALTATr), EC 2.3.1.79
   Acetyl-CoA + Maltose ⇌ Acetyl-maltose + Coenzyme A  (cytosol)
   Genes: ERR1204045.contigs.RAST.CDS.1924 or ERR1204045.contigs.RAST.CDS.4772

18. alpha,alpha-trehalose-phosphate synthase (UDP-forming) (TRE6PS), EC 2.4.1.15
   D-Glucose 6-phosphate + UDPglucose → proton + alpha,alpha-Trehalose 6-phosphate + UDP  (cytosol)
   Genes: ERR1204045.contigs.RAST.CDS.1909

19. trehalose-phosphatase (TRE6PP), EC 3.1.3.12
   Water + alpha,alpha-Trehalose 6-phosphate → hydrogenphosphate + Trehalose  (cytosol)
   Genes: ERR1204045.contigs.RAST.CDS.1909

Genes: ERR1204045.contigs.RAST.CDS.2562, ERR1204045.contigs.RAST.CDS.3037, ERR1204045.contigs.RAST.CDS.907, ERR1204045.contigs.RAST.CDS.3038, ERR1204045.contigs.RAST.CDS.613, ERR1204045.contigs.RAST.CDS.614, ERR1204045.contigs.RAST.CDS.3407, ERR1204045.contigs.RAST.CDS.3279, ERR1204045.contigs.RAST.CDS.4839, ERR1204045.contigs.RAST.CDS.3029, ERR1204045.contigs.RAST.CDS.2375, ERR1204045.contigs.RAST.CDS.841, ERR1204045.contigs.RAST.CDS.1924, ERR1204045.contigs.RAST.CDS.4772, ERR1204045.contigs.RAST.CDS.1909